UTP and CTP dephosphorylation I in an organism or community that the file does not name
Subsystem of Clostridium_sp_M62 (aitorres2/Analysis-of-Metabolic-Interactions-in-a-Synthetic-Consortium-Including-Butyrogenic-Gut-Microbes), a genome-scale metabolic model of an organism or community that the file does not name. It holds 3 reactions and 60 genes.

1. ATP phosphohydrolase (protein-secreting) (rxn00062_c0), EC 7.6.2.2, 3.6.3.44
   H2O + ATP -> Phosphate + H+ + ADP  (cytosol)
   Genes: ((contig_11_84005_84745 or contig_11_60538_61260 or contig_12_374225_372483 or contig_12_244476_243427 or contig_12_366787_365069 or contig_12_509242_508346 or contig_12_510348_509371 or contig_12_245474_244533 or contig_12_464887_463781 or contig_12_364806_363343 or contig_12_253651_252668 or contig_15_113937_112417 or contig_15_115826_114168 or contig_15_23829_24581 or contig_17_14807_13041 or contig_2_341_1786 or contig_24_196112_195162 or contig_24_75752_74319 or contig_24_197112_196165 or contig_25_27135_25660 or contig_27_8884_10362 or contig_29_93109_91346 or contig_29_94917_93160 or contig_29_126050_124509 or contig_29_43341_42622 or contig_30_136761_135040 or contig_30_134725_133184 or contig_30_53191_54624 or contig_35_102082_101210 or contig_35_103166_102330 or contig_35_58315_56786 or contig_35_42899_43951 or contig_35_83420_82725 or contig_36_65324_63594 or contig_36_63334_61733 or contig_37_41112_39505 or contig_4_196285_194747 or contig_4_61564_60812 or contig_5_17561_16530 or contig_7_8932_7220 or contig_7_6963_5389 or contig_9_152666_151560 or contig_9_1944_1213) and (contig_12_121004_119553 or contig_13_70727_72049 or contig_35_198420_196681) and contig_12_227098_225890 and (contig_12_118520_117210 or contig_35_196561_195281) and contig_12_376001_374229 and contig_15_212853_213812 and (contig_24_110623_111675 or contig_35_199756_198785) and (contig_25_22134_21457 or contig_35_195101_194610) and contig_30_162114_161314 and contig_4_152281_151373 and contig_8_10744_13560) or contig_34_118785_117475

2. UTP:ammonia ligase(ADP-forming) (rxn00410_c0), EC 6.3.4.2
   NH3 + ATP + UTP -> Phosphate + 2 H+ + ADP + CTP  (cytosol)
   Genes: contig_25_99213_97624

3. UTP:L-glutamine amido-ligase (ADP-forming) (rxn00412_c0), EC 6.3.4.2
   H2O + ATP + L-Glutamine + UTP -> Phosphate + 2 H+ + ADP + L-Glutamate + CTP  (cytosol)
   Genes: contig_25_99213_97624

Genes: contig_11_84005_84745, contig_11_60538_61260, contig_12_374225_372483, contig_12_244476_243427, contig_12_366787_365069, contig_12_509242_508346, contig_12_510348_509371, contig_12_245474_244533, contig_12_464887_463781, contig_12_364806_363343, contig_12_253651_252668, contig_15_113937_112417, contig_15_115826_114168, contig_15_23829_24581, contig_17_14807_13041, contig_2_341_1786, contig_24_196112_195162, contig_24_75752_74319, contig_24_197112_196165, contig_25_27135_25660, contig_27_8884_10362, contig_29_93109_91346, contig_29_94917_93160, contig_29_126050_124509, contig_29_43341_42622, contig_30_136761_135040, contig_30_134725_133184, contig_30_53191_54624, contig_35_102082_101210, contig_35_103166_102330, contig_35_58315_56786, contig_35_42899_43951, contig_35_83420_82725, contig_36_65324_63594, contig_36_63334_61733, contig_37_41112_39505, contig_4_196285_194747, contig_4_61564_60812, contig_5_17561_16530, contig_7_8932_7220, contig_7_6963_5389, contig_9_152666_151560, contig_9_1944_1213, contig_12_121004_119553, contig_13_70727_72049, contig_35_198420_196681, contig_12_227098_225890, contig_12_118520_117210, contig_35_196561_195281, contig_12_376001_374229, contig_15_212853_213812, contig_24_110623_111675, contig_35_199756_198785, contig_25_22134_21457, contig_35_195101_194610, contig_30_162114_161314, contig_4_152281_151373, contig_8_10744_13560, contig_34_118785_117475, contig_25_99213_97624